Exopolysaccharide biosynthesis - Lactococcus garvieae ATCC 49156
KEGG pathway lgr00543
Organism: Lactococcus garvieae ATCC 49156 (Prokaryotes > Bacteria > Bacilli > Lactococcus)
Derived from the reference map by orthology, which does not show that the pathway is active here.
Class: Metabolism > Glycan biosynthesis and metabolism

Extracellular polysaccharides or exopolysaccharides (EPS) are diverse macromolecules synthesized by microorganisms and secreted into the surrounding environment. Major parts of biofilms for bacterial communities are formed by exopolysaccharides, such as colonic acid, alginate, Psl polysaccharide, poly-N-acetyl-glucosamine and vibrio polysaccharide. Other examples of EPSs include amylovoran and stewartan in plant-pathogenic bacteria, as well as industrially used xanthan.

## Genes
* LCGT_0394: glycosyltransferase [K02851; EC 2.7.8.33, 2.7.8.35]
* LCGT_0890: glycosyltransferase [K11936; EC 2.4.1.-]
* LCGT_1597: serine acetyltransferase [K00640; EC 2.3.1.30]
